Cardiolipin Biosynthesis CL(13:0/i-16:0/21:0/24:0) (SMP0625385)

Organism: Rattus norvegicus
Category: Metabolite Pathway / Metabolic
Propagated by homology from SMP0198093

Description:
Cardiolipin (CL) is an important component of the inner mitochondrial membrane where it constitutes about 20% of the total lipid composition. It is essential for the optimal function of numerous enzymes that are involved in mitochondrial energy metabolism (Wikipedia). Cardiolipin biosynthesis occurs mainly in the mitochondria, but there also exists an alternative synthesis route for CDP-diacylglycerol that takes place in the endoplasmic reticulum. This second route may supplement this pathway. All membrane-localized enzymes are coloured dark green in the image. First, dihydroxyacetone phosphate (or glycerone phosphate) from glycolysis is used by the cytosolic enzyme glycerol-3-phosphate dehydrogenase [NAD(+)] to synthesize sn-glycerol 3-phosphate. Second, the mitochondrial outer membrane enzyme glycerol-3-phosphate acyltransferase esterifies an acyl-group to the sn-1 position of sn-glycerol 3-phosphate to form 1-acyl-sn-glycerol 3-phosphate (lysophosphatidic acid or LPA). Third, the enzyme 1-acyl-sn-glycerol-3-phosphate acyltransferase converts LPA into phosphatidic acid (PA or 1,2-diacyl-sn-glycerol 3-phosphate) by esterifying an acyl-group to the sn-2 position of the glycerol backbone. PA is then transferred to the inner mitochondrial membrane to continue cardiolipin synthesis. Fourth, magnesium-dependent phosphatidate cytidylyltransferase catalyzes the conversion of PA into CDP-diacylglycerol. Fifth, CDP-diacylglycerol--glycerol-3-phosphate 3-phosphatidyltransferase synthesizes phosphatidylglycerophosphate (PGP). Sixth, phosphatidylglycerophosphatase and protein-tyrosine phosphatase dephosphorylates PGP to form phosphatidylglycerol (PG). Last, cardiolipin synthase catalyzes the synthesis of cardiolipin by transferring a phosphatidyl group from a second CDP-diacylglycerol to PG. It requires a divalent metal cation cofactor.

References:
PMID 15057822, PMID 22673903, PMID 15489334, PMID 15632090